Riboflavin metabolism in Tepidanaerobacter acetatoxydans Re1
Subsystem of KBase model GCF_000328765.2, a genome-scale metabolic model of Tepidanaerobacter acetatoxydans Re1. It holds 9 reactions and 5 genes.
The model file names no subsystems; reactions are grouped by the subsystem or pathway that their identifiers have in BiGG, VMH, KEGG or MetaCyc, so a group may be only a fragment of its pathway.

reaction | equation | compartment | EC | gene rule | PMID
D-ribulose 5-phosphate formate-lyase (L-3,4-dihydroxybutan-2-one 4-phosphate-forming) | D-Ribulose5-phosphate => Formate + H+ + 3-4-dihydroxy-2-butanone4-phosphate | cytosol | 4.1.99.12 | TEPIRE1_RS09220 | -
5-amino-6-(D-ribitylamino)uracil butanedionetransferase | 4--1-D-Ribitylamino-5-aminouracil + 3-4-dihydroxy-2-butanone4-phosphate <=> 2 H2O + Phosphate + H+ + 6-7-Dimethyl-8--1-D-ribityllumazine | cytosol | 2.5.1.78 | TEPIRE1_RS09215 | -
6,7-Dimethyl-8-(1-D-ribityl)lumazine:6,7-dimethyl-8-(1-D-ribityl)lumazine 2,3-butanediyltransferase | H+ + 2 6-7-Dimethyl-8--1-D-ribityllumazine => Riboflavin + 4--1-D-Ribitylamino-5-aminouracil | cytosol | 2.5.1.9 | TEPIRE1_RS09225 | -
ATP:riboflavin 5'-phosphotransferase | ATP + Riboflavin <=> ADP + FMN + H+ | cytosol | 2.7.1.26 | TEPIRE1_RS06355 | -
ATP:FMN adenylyltransferase | ATP + FMN => PPi + FAD | cytosol | 2.7.7.2 | TEPIRE1_RS06355 | -
GTP 7,8-8,9-dihydrolase (diphosphate-forming) | 3 H2O + GTP => PPi + Formate + 3 H+ + 2,5-Diamino-6-(5'-phosphoribosylamino)-4-pyrimidineone | cytosol | 3.5.4.25 | TEPIRE1_RS09220 | -
2,5-Diamino-6-hydroxy-4-(5-phosphoribosylamino)-pyrimidine 2-aminohydrolase | H2O + H+ + 2,5-Diamino-6-(5'-phosphoribosylamino)-4-pyrimidineone => NH3 + 5-Amino-6--5-phosphoribosylaminouracil | cytosol | 3.5.4.26 | TEPIRE1_RS09230 | -
5-amino-6-(5-phosphoribitylamino)uracil:NADP+ 1'-oxidoreductase | NADP + 5-Amino-6--5-phosphoribitylaminouracil <=> NADPH + H+ + 5-Amino-6--5-phosphoribosylaminouracil | cytosol | 1.1.1.193 | TEPIRE1_RS09230 | -
pyrimidine phosphatase | H2O + 5-Amino-6--5-phosphoribitylaminouracil => Phosphate + 4--1-D-Ribitylamino-5-aminouracil | cytosol | 3.1.3.-, 3.1.3.104 | - | -